A KEGG organism pathway
Organism: Halomonas sp. A020 (Prokaryotes > Bacteria > other Gammaproteobacteria > Halomonas)
Derived from the reference map by orthology, which does not show that the pathway is active here.

Reaction sequence 1 (genes listed for only part of it):
1) D-Glyceraldehyde 3-phosphate + Pyruvate <=> 1-Deoxy-D-xylulose 5-phosphate. Pyruvate + D-Glyceraldehyde 3-phosphate <=> 1-Deoxy-D-xylulose 5-phosphate + CO2 (R05636, EC 2.2.1.7). Catalysed by 1-deoxy-D-xylulose-5-phosphate synthase: dxs (HaloA020_09240).
2) 1-Deoxy-D-xylulose 5-phosphate => 2-C-Methyl-D-erythritol 4-phosphate. 2-C-Methyl-D-erythritol 4-phosphate + NADP+ <=> 1-Deoxy-D-xylulose 5-phosphate + NADPH + H+ (R05688, EC 1.1.1.267). Catalysed by 1-deoxy-D-xylulose-5-phosphate reductoisomerase: dxr (HaloA020_16330).
3) 2-C-Methyl-D-erythritol 4-phosphate => 4-(Cytidine 5'-diphospho)-2-C-methyl-D-erythritol. 2-C-Methyl-D-erythritol 4-phosphate + CTP <=> 4-(Cytidine 5'-diphospho)-2-C-methyl-D-erythritol + Diphosphate (R05633, EC 2.7.7.60). Catalysed by 2-C-methyl-D-erythritol 4-phosphate cytidylyltransferase: ispD (HaloA020_03150).
4) 4-(Cytidine 5'-diphospho)-2-C-methyl-D-erythritol => 2-Phospho-4-(cytidine 5'-diphospho)-2-C-methyl-D-erythritol. 4-(Cytidine 5'-diphospho)-2-C-methyl-D-erythritol + ATP <=> 2-Phospho-4-(cytidine 5'-diphospho)-2-C-methyl-D-erythritol + ADP (R05634, EC 2.7.1.148). Catalysed by 4-diphosphocytidyl-2-C-methyl-D-erythritol kinase: ispE (HaloA020_23700).
5) 2-Phospho-4-(cytidine 5'-diphospho)-2-C-methyl-D-erythritol => 2-C-Methyl-D-erythritol 2,4-cyclodiphosphate. 2-Phospho-4-(cytidine 5'-diphospho)-2-C-methyl-D-erythritol <=> 2-C-Methyl-D-erythritol 2,4-cyclodiphosphate + CMP (R05637, EC 4.6.1.12). Catalysed by 2-C-methyl-D-erythritol 2,4-cyclodiphosphate synthase: ispF (HaloA020_03140).
6) 2-C-Methyl-D-erythritol 2,4-cyclodiphosphate => 1-Hydroxy-2-methyl-2-butenyl 4-diphosphate. 2-C-Methyl-D-erythritol 2,4-cyclodiphosphate + 2 Reduced ferredoxin <=> 1-Hydroxy-2-methyl-2-butenyl 4-diphosphate + H2O + 2 Oxidized ferredoxin (R08689, EC 1.17.7.1). Catalysed by (E)-4-hydroxy-3-methylbut-2-enyl-diphosphate synthase: ispG (HaloA020_17530). Alternatively: 1-Hydroxy-2-methyl-2-butenyl 4-diphosphate + H2O + Oxidized flavodoxin <=> 2-C-Methyl-D-erythritol 2,4-cyclodiphosphate + Reduced flavodoxin (R10859, EC 1.17.7.3). Catalysed by (E)-4-hydroxy-3-methylbut-2-enyl-diphosphate synthase: ispG.
7) 1-Hydroxy-2-methyl-2-butenyl 4-diphosphate => Isopentenyl diphosphate. 1-Hydroxy-2-methyl-2-butenyl 4-diphosphate + 2 Reduced ferredoxin + 2 H+ <=> Isopentenyl diphosphate + 2 Oxidized ferredoxin + H2O (R05884, EC 1.17.7.4). Catalysed by 4-hydroxy-3-methylbut-2-en-1-yl diphosphate reductase: ispH (HaloA020_06220).
8) Isopentenyl diphosphate <=> Dimethylallyl diphosphate. Reaction R01123. No gene is listed for this step.

Reaction sequence 2:
1) Dimethylallyl diphosphate + Isopentenyl diphosphate => Geranyl diphosphate. Dimethylallyl diphosphate + Isopentenyl diphosphate <=> Diphosphate + Geranyl diphosphate (R01658, EC 2.5.1.1). Catalysed by geranylgeranyl diphosphate synthase, type II: HaloA020_09230.
2) Geranyl diphosphate + Isopentenyl diphosphate => trans,trans-Farnesyl diphosphate. Geranyl diphosphate + Isopentenyl diphosphate <=> Diphosphate + trans,trans-Farnesyl diphosphate (R02003, EC 2.5.1.10). Catalysed by geranylgeranyl diphosphate synthase, type II: HaloA020_09230.
3) trans,trans-Farnesyl diphosphate + Isopentenyl diphosphate => Geranylgeranyl diphosphate. trans,trans-Farnesyl diphosphate + Isopentenyl diphosphate <=> Diphosphate + Geranylgeranyl diphosphate (R02061, EC 2.5.1.29). Catalysed by geranylgeranyl diphosphate synthase, type II: HaloA020_09230.

Further reactions:
Acetyl-CoA <=> Acetoacetyl-CoA. 2 Acetyl-CoA <=> CoA + Acetoacetyl-CoA (R00238, EC 2.3.1.9). Catalysed by acetyl-CoA C-acetyltransferase: atoB (HaloA020_15270), HaloA020_24780, HaloA020_24960.
trans-Anhydromevalonate 5-phosphate => Isopentenyl phosphate. trans-Anhydromevalonate 5-phosphate <=> Isopentenyl phosphate + CO2 (R12895, EC 4.1.1.126). Catalysed by flavin prenyltransferase: ubiX (HaloA020_26490).
1-Hydroxy-2-methyl-2-butenyl 4-diphosphate => Dimethylallyl diphosphate. Dimethylallyl diphosphate + 2 Oxidized ferredoxin + H2O <=> 1-Hydroxy-2-methyl-2-butenyl 4-diphosphate + 2 Reduced ferredoxin + 2 H+ (R08210, EC 1.17.7.4). Catalysed by 4-hydroxy-3-methylbut-2-en-1-yl diphosphate reductase: ispH.
trans,trans-Farnesyl diphosphate => di-trans,poly-cis-Undecaprenyl diphosphate. trans,trans-Farnesyl diphosphate + 8 Isopentenyl diphosphate <=> di-trans,poly-cis-Undecaprenyl diphosphate + 8 Diphosphate (R06447, EC 2.5.1.31). Catalysed by undecaprenyl diphosphate synthase: uppS (HaloA020_16310).
trans,trans-Farnesyl diphosphate => all-trans-Octaprenyl diphosphate. trans,trans-Farnesyl diphosphate + 5 Isopentenyl diphosphate <=> all-trans-Octaprenyl diphosphate + 5 Diphosphate (R09248, EC 2.5.1.90). Catalysed by octaprenyl-diphosphate synthase: HaloA020_14430.

The pathway described above: Terpenoid backbone biosynthesis - Halomonas sp. A020
KEGG pathway haaz00900
Class: Metabolism > Metabolism of terpenoids and polyketides
